Exchange and demand reactions in an organism or community that the file does not name
Subsystem of NT5007 (franciscozorrilla/melanie_screen_GEMs), a genome-scale metabolic model of an organism or community that the file does not name. It holds 269 reactions.

Boundary reactions, extracellular space, both ways: (R)-Propane-1,2-diol; (S)-Propane-1,2-diol; D-Glucose; H2O; 1,4-alpha-D-glucan; 2',3'-Cyclic AMP; 2',3'-Cyclic CMP; 2',3'-Cyclic GMP; 2',3'-Cyclic UMP; 2,3-diaminopropionate; Meso-2,6-Diaminoheptanedioate; 2-Dehydro-D-gluconate; H+; Bicarbonate; 2 Hydroxymethyl phenol; 2-Oxobutanoate; 2-Phosphoglycolate; 3,4-Dihydroxybenzoate; L-Leucine; 3'-AMP; 3'-cmp; 3'-GMP; 3 Hydroxyphenylacetic acid; 3-Hydroxypropanoate; 3-Oxoadipate; L-alanine-D-glutamate-meso-2,6-diaminoheptanedioate; 3'-UMP; 4-Aminobenzoate; 4-Hydroxybenzoate; L-Alanine; 4-Hydroxy-L-threonine; Chloride; L-alanine-D-glutamate-meso-2,6-diaminoheptanedioate-D-alanine; 5-Methylthio-D-ribose; Dextrin; L-Arabinose; L Arabinitol; 4-Aminobutanoate; Acetaldehyde; N-Acetyl-D-galactosamine 1-phosphate; N-Acetyl-D-glucosamine 1-phosphate; N-Acetyl-D-glucosamine; Acetate; Choline; N-Acetyl-D-mannosamine; N-Acetylmuramate; N-Acetylneuraminate; Phosphate; Riboflavin; R Acetoin; Adenosine; Inosine; Ammonium; Agmatine; Aminoimidazole-riboside; 2-Oxoglutarate; L-Malate; D-Alanyl-D-alanine; L-Asparagine; D-Alanine; L-Glutamine; Glycine; L-Serine; L-Arginine; Allantoin; AMP; Cys-Gly; Maltose; Maltotriose; N-Acetyl-D-glucosamine(anhydrous)N-Acetylmuramic acid; D Arabinose; Fe3+; Arbutin; L-Lysine; Ornithine; L-Aspartate; L-Phenylalanine; Arsenite; Arsenate; Potassium; L-Proline; Beta-Alanine; Cellobiose; Methanol; Alpha Methyl D glucoside; Beta Methylglucoside; Butanesulfonate; Butyrate (n-C4:0); Benzoate; Calcium; Choline sulfate; Chorismate; Magnesium; Mn2+; Co2+; Zinc; Succinate; Cold adapted KDO(2)-lipid (A); Oxalate; CMP; CO2; Coenzyme A; Cu2+; Cu+; O2; L-Cystathionine; L-Glutamate; Cytidine; Deoxyadenosine; DAMP; DCMP; Deoxycytidine; Dodecanoate (n-C12:0); DGMP; Deoxyguanosine; 2-3-dihydroxybenzoylserine trimer; D-Lactate; Dimethyl sulfide; Dimethyl sulfoxide; Deoxyribose; D-Serine; DTMP; Tetradecanoate (n-C14:0); Ethanolamine; Ethanesulfonate; H2; Formaldehyde; Fe2+; Enterochelin; Fe-enterobactin; Folate; D-Fructose; Fumarate; D-Glucose 1-phosphate; Sn-Glycero-3-phosphocholine; Sn-Glycero-3-phosphoethanolamine; Sn-Glycero-3-phospho-1-inositol; Glycerophosphoserine; D-Galactose; Beta D-Galactose; Galactomannan(n=4 repeat units mannose, alpha-1,4 man); Galactomannan(n=6 repeat units mannose, alpha-1,4 man); Galactitol; D-Glucosamine; Reduced glutathione; D-Gluconate; Glucomannan (n=4 repeat units, glc beta-1,4 man); Glucomannan (n=6 repeat units, glc beta-1,4 man); D Gluconate; D-Glucuronate.

Boundary reactions, extracellular space, both ways: D-Glutamate; Glycerol 3-phosphate; Glycine betaine; Glycolate; Glycerol; 4-Amino-4-deoxy-L-arabinose modified core oligosaccharide lipid A (G. metallireducens, variant 2); GMP; Guanosine; Guanine; Hydrogen sulfide; Protoheme; L-Histidine; 4-Hydroxyphenylacetate; Hydroquinone; Hypoxanthine; Hexanoate (n-C6:0); Taurine; Indole 3 acetaldehyde; L-Isoleucine; IMP; Indole; Myo-Inositol; Lactose; L-alanine-D-glutamate; L-alanine-L-glutamate; L-Cysteate; KDO(2)-lipid (A); L-Lactate; Maltoheptaose; Maltohexaose; Maltopentaose; Maltotetraose; D-Mannose 1-phosphate; D-Mannose 6-phosphate; D-Mannose; Mannobiose (beta-1,4); Two linked disacharide pentapeptide murein units (uncrosslinked, middle of chain); Two disacharide linked murein units, pentapeptide corsslinked tripeptide (A2pm->A2pm) (middle of chain); Two disacharide linked murein units, tetrapeptide corsslinked tetrapeptide (A2pm->D-ala) (middle of chain); Three disacharide linked murein units (tetrapeptide crosslinked tetrapeptide (A2pm->D-ala) & tetrapeptide corsslinked tetrapeptide (A2pm->D-ala)) (middle of chain); Two linked disacharide tetrapeptide murein units (uncrosslinked, middle of chain); Two linked disacharide tetrapeptide and tripeptide murein units (uncrosslinked, middle of chain); Two linked disacharide pentapeptide and tripeptide murein units (uncrosslinked, middle of chain); Melibiose; L-Methionine; L Methionine S oxide; L methionine R oxide; D-Mannitol; Molybdate; Undecaprenyl-diphospho-N-acetylmuramoyl-(N-acetylglucosamine)-L-ala-D-glu-meso-2,6-diaminopimeloyl-D-ala-D-ala; Undecaprenyl diphosphate; Methanesulfonate; Nitrous oxide; Nitrogen; Nicotinate; NMN; Nitrite; UMP; Nitrate; Nitric oxide; Uridine; Undecaprenyl diphosphate galactose-rhamnose-mannose-abequose-acetyl; Octanoate (n-C8:0); Phenylacetic acid; Phthiocerol dimycocerosate A (Mtb); (R)-Pantothenate; Propanal; Putrescine; P-methyltoluene; Pyridoxamine; Pyridoxine; Pyruvate; Quinate; UDPglucose; Sulfate; Urate; L-Tryptophan; L-Tyrosine; L-Valine; Alpha-D-Ribose 5-phosphate; Raffinose; Ribitol; Spermidine; Urea; D-Ribose; L-Rhamnose; Salmochelin-S2; Salmochelin-S4-Fe-III; Salmochelin-S4; Salicin; Shikimate; Sulfite; Sulfur; Sucrose; Tetrathionate; Thiamin; Thymidine; Thymine; Trimethylamine; Trimethylamine N-oxide; Trehalose; Thiosulfate; Trithionate; Phosphotyrosine; UDP-N-acetyl-D-glucosamine; UDP-N-acetyl-D-galactosamine; Uracil; Xanthine; Xanthosine 5'-phosphate; Xanthosine; D-Xylose.

Boundary reactions, cytosol, leaves the system: 2-Octaprenyl-6-hydroxyphenol; P-Cresol; 4-Hydroxy-benzyl alcohol; 5'-deoxyribose; 4-hydroxy-5-methyl-3(2H)-furanone; Lipoate (protein bound); Molybdate; (2R,4S)-2-methyl-2,3,3,4-tetrahydroxytetrahydrofuran.